One subsystem of AGORA2 Bacteroides sp 3 1 19, a genome-scale metabolic model of Bacteroides sp 3 1 19, version 2.01: 30 reactions and 29 genes.

reaction | equation | compartment | EC | gene rule | PMID
4-amino-4-deoxychorismate synthase | chorismate + L-glutamine → 4-amino-4-deoxychorismate + L-glutamate | cytosol | 2.6.1.85 | 469592.4.1399_21.peg or 469592.4.3000_22.peg | -
4-aminobenzoate synthase | 4-amino-4-deoxychorismate → 4-Aminobenzoate + H+ + Pyruvate | cytosol | 4.1.3.38 | 469592.4.3001.peg | -
dihydropteroate synthase | 2-Amino-4-hydroxy-6-hydroxymethyl-7,8-dihydropteridine + 4-Aminobenzoate → Dihydropteroate + H2O | cytosol | 2.5.1.15 | 469592.4.peg.234 | -
dihydrofolate synthase | ATP + Dihydropteroate + L-glutamate → ADP + 7,8-Dihydrofolate + H+ + phosphate | cytosol | 6.3.2.12 | 469592.4.1527_11_19.peg | -
dihydrofolate reductase | 7,8-Dihydrofolate + NADP+ ⇌ Folate + NADPH | cytosol | 1.5.1.3 | 469592.4.peg.643 | -
Dihydrofolate Reductase | 7,8-Dihydrofolate + H+ + NADPH ⇌ NADP+ + 5,6,7,8-Tetrahydrofolate | cytosol | 1.5.1.3 | 469592.4.643_12.peg | -
Folylpolyglutamate Synthetase | ATP + 4 L-glutamate + 5,6,7,8-Tetrahydrofolate → pentaglutamyl folate (THF) + ADP + 3 H2O + H+ + phosphate | cytosol | 6.3.2.17 | 469592.4.peg.1527 | -
TetrahydrofolateL-glutamate gamma-ligase (ADP-forming) | ATP + L-glutamate + 5,6,7,8-Tetrahydrofolate → ADP + H+ + phosphate + Tetrahydrofolyl-[Glu](2) | cytosol | 6.3.2.17 | 469592.4.1527_11_19.peg | -
Formate-Tetrahydrofolate Ligase | ATP + Formate + 5,6,7,8-Tetrahydrofolate → 10-Formyltetrahydrofolate + ADP + phosphate | cytosol | 6.3.2.17 | 469592.4.peg.1783 | -
Folylpolyglutamate Synthetase (10Fthf) | 10-Formyltetrahydrofolate + ATP + 4 L-glutamate → 10-formyltetrahydrofolate-[Glu](5) + ADP + 3 H2O + H+ + phosphate | cytosol | 6.3.2.17 | 469592.4.peg.1527 | -
Methenyltetrahydrofolate Cyclohydrolase | H2O + 5,10-Methenyltetrahydrofolate ⇌ 10-Formyltetrahydrofolate + H+ | cytosol | 3.5.4.9 | 469592.4.peg.1783 or 469592.4.peg.3501 | -
Glutamate formiminotransferase (EC 2.1.2.5) @ Glutamate formyltransferase | 5-Formiminotetrahydrofolate + L-glutamate ⇌ N-Formimidoyl-L-glutamate + H+ + 5,6,7,8-Tetrahydrofolate | cytosol | 2.1.2.5 | 469592.4.peg.535 | -
dihydropteroate synthase | 4-Aminobenzoate + 6-hydroxymethyl-dihydropterin pyrophosphate → Dihydropteroate + Diphosphate | cytosol | 2.5.1.15 | 469592.4.peg.234 | -
dihydropteroate synthase | 2-Amino-4-hydroxy-6-hydroxymethyl-7,8-dihydropteridine diphosphate + 4-Aminobenzoate → Dihydropteroate + Diphosphate | cytosol | 2.5.1.15 | 469592.4.234.peg | -
alkaline phosphatase (Dihydroneopterin) | 7,8-dihydroneopterin 3-triphosphate(4-) + 3 H2O → Dihydroneopterin + 2 H+ + 3 phosphate | cytosol | 3.1.3.1 | 469592.4.peg.1653 or 469592.4.peg.3763 or (469592.4.peg.89 and 469592.4.peg.91) | -
dihydroneopterin aldolase | Dihydroneopterin → 2-Amino-4-hydroxy-6-hydroxymethyl-7,8-dihydropteridine + glycolaldehyde | cytosol | 4.1.2.25 | 469592.4.3845_7.peg | -
2-amino-4-hydroxy-6-hydroxymethyldihydropteridine diphosphokinase | 2-Amino-4-hydroxy-6-hydroxymethyl-7,8-dihydropteridine + ATP → 2-Amino-4-hydroxy-6-hydroxymethyl-7,8-dihydropteridine diphosphate + AMP + H+ | cytosol | 2.7.6.3 | 469592.4.1941.peg or 469592.4.2733.peg | -
dihydroneopterin aldolase | Dihydroneopterin → 6-hydroxymethyl dihydropterin + glycolaldehyde | cytosol | 4.1.2.25 | 469592.4.peg.3845 | -
6-hydroxymethyl-dihydropterin pyrophosphokinase | 6-hydroxymethyl dihydropterin + ATP → 6-hydroxymethyl-dihydropterin pyrophosphate + AMP + H+ | cytosol | 2.7.6.3 | 469592.4.peg.1941 or 469592.4.peg.2733 | -
Meso-diaminopimelate D-dehydrogenase | meso-2,6-Diaminoheptanedioate + H2O + NADP+ ⇌ H+ + L-2-Amino-6-oxopimelate + NADPH + Ammonium | cytosol | 1.4.1.16 | 469592.4.2269.peg or 469592.4.731.peg | -
Dihydroneopterin triphosphate pyrophosphatase | 7,8-dihydroneopterin 3-triphosphate(4-) + H2O → Dihydroneopterin monophosphate + H+ + Diphosphate | cytosol | 3.6.1.- | - | -
Dihydroneopterin monophosphate dephosphorylase | Dihydroneopterin monophosphate + H2O → Dihydroneopterin + phosphate | cytosol | 3.6.1.- | - | -
Formiminotetrahydrofolate Cyclodeaminase (Ec 4.3.1.4) | 5-Formiminotetrahydrofolate + 2 H+ ⇌ 5,10-Methenyltetrahydrofolate + Ammonium | cytosol | 3.2.1.18 | 469592.4.peg.537 | -
Methylenetetrahydrofolate Dehydrogenase (NADP) | 5,10-Methylenetetrahydrofolate + NADP+ ⇌ 5,10-Methenyltetrahydrofolate + NADPH | cytosol | 1.5.1.5 | 469592.4.peg.3501 | -
5-Formethyltetrahydrofolate Cyclo-Ligase | 5-formyltetrahydrofolate(2-) + ATP → ADP + 5,10-Methenyltetrahydrofolate + phosphate | cytosol | 6.3.3.2 | 469592.4.peg.3485 | -
methylenetetrahydrofolate reductase NADPH2 | 5-Methyltetrahydrofolate + NADP+ ⇌ 2 H+ + 5,10-Methylenetetrahydrofolate + NADPH | cytosol | 1.5.1.20 | 469592.4.peg.1029 | -
GTP 7, 8-8, 9-Dihydrolase | GTP + H2O → Formamidopyrimidine nucleoside triphosphate | cytosol | 3.5.4.16 | 469592.4.peg.2663 or 469592.4.peg.3108 | -
Formamidopyrimidine Nucleoside Triphosphate 7, 8-8, 9-Dihydrolase | Formamidopyrimidine nucleoside triphosphate + H2O → 2,5-Diaminopyrimidine nucleoside triphosphate + Formate + H+ | cytosol | 3.5.4.16 | 469592.4.peg.2663 or 469592.4.peg.3108 | -
GTP 7, 8-8, 9-Dihydrolase | 2,5-Diaminopyrimidine nucleoside triphosphate → 2,5-Diamino-6-(5-triphosphoryl-3,4-trihydroxy-2-oxopentyl)- amino-4-oxopyrimidine | cytosol | 3.5.4.16 | 469592.4.peg.2663 or 469592.4.peg.3108 | -
2-Amino-4-Hydroxy-6- (Erythro-1, 2, 3-Trihydroxypropyl) Dihydropteridine Triphosphate 7, 8-8, 9-Dihydrolase | 7,8-dihydroneopterin 3-triphosphate(4-) + H2O → 2,5-Diamino-6-(5-triphosphoryl-3,4-trihydroxy-2-oxopentyl)- amino-4-oxopyrimidine | cytosol | 3.5.4.16 | 469592.4.peg.2663 or 469592.4.peg.3108 | -

Genes: 469592.4.3001.peg, 469592.4.1399_21.peg, 469592.4.3000_22.peg, 469592.4.peg.1653, 469592.4.peg.3763, 469592.4.peg.89, 469592.4.peg.91, 469592.4.2269.peg, 469592.4.731.peg, 469592.4.peg.643, 469592.4.643_12.peg, 469592.4.1527_11_19.peg, 469592.4.3845_7.peg, 469592.4.peg.3845, 469592.4.peg.234, 469592.4.234.peg, 469592.4.peg.537, 469592.4.peg.1527, 469592.4.peg.3485, 469592.4.peg.1783, 469592.4.peg.535, 469592.4.1941.peg, 469592.4.2733.peg, 469592.4.peg.1941, 469592.4.peg.2733, 469592.4.peg.1029, 469592.4.peg.3501, 469592.4.peg.2663, 469592.4.peg.3108

Subsystem: Folate metabolism